AGORA2 Streptococcus agalactiae STIR CD 09: Tyrosine metabolism
Organism: Streptococcus agalactiae STIR CD 09
3 reactions and 8 genes.

reaction | equation | compartment | EC | gene rule | PMID
3, 4-Dihydroxyphenylethyleneglycol:NAD+ Oxidoreductase | 3,4-Dihydroxymandelaldehyde + H+ + NADH <-> 3,4-Dihydroxyphenylethyleneglycol + NAD+ | cytosol | 1.1.1.1 | SAG0122_RS117450 or SAG0122_RS118335 or SAG0122_RS114945 or WP_001200712.1 | -
ATP:[protein]-L-tyrosine O-phosphotransferase (receptor-type) | ATP + H+ + Protein tyrosine <-> Protein Tyrosine Phosphate + ADP | cytosol | - | WP_001215137.1 or WP_000620980.1 | -
Tyrosine Transaminase | 2-Oxoglutarate + L-tyrosine <-> 3-(4-hydroxyphenyl)pyruvate + L-glutamate | cytosol | 2.6.1.1, 2.6.1.5, 2.6.1.57, 2.6.1.9 | 1154846.3.97_18.peg or 1154846.3.970_21.peg | -

Genes: SAG0122_RS117450, SAG0122_RS118335, SAG0122_RS114945, WP_001200712.1, WP_001215137.1, WP_000620980.1, 1154846.3.97_18.peg, 1154846.3.970_21.peg